iRno_heart (BonnieDougherty/Cardiotoxicity): Aromatic amino acid metabolism
Organism: an organism or community that the file does not name
242 reactions and 136 genes.

1. RCR10158, EC 4.1.1.22, 4.1.1.28
   histidine => CO2 + histamine  (cytosol)
   Genes: 24311 or 24443
   Evidence: PMID 11513473, 6778871

2. RCR11329, EC 1.4.3.6, 1.4.3.21, 1.4.3.22
   H2O + histamine + O2 => H2O2 + imidazole-4-acetaldehyde + NH3  (cytosol)
   Genes: 29473 or 65029

3. RCR11330, EC 1.2.1.3
   H2O + imidazole-4-acetaldehyde + NAD+ => H+ + imidazole-4-acetate + NADH  (cytosol)
   Genes: 291450 or 29539 or 64040 or 65183 or 298079
   Evidence: PMID 2071588

4. RCR14326, EC 2.1.1.8
   histamine + SAM => N-methylhistamine + SAH  (cytosol)
   Genes: 81676

5. RCR14327, EC 1.4.3.4
   H2O + N-methylhistamine + O2 => H2O2 + methylimidazole-acetaldehyde + NH3  (cytosol)
   Genes: 25750 or 29473 or 65029 or 29253

6. RCR11324, EC 1.2.1.5
   H2O + methylimidazole-acetaldehyde + NAD+ => H+ + methylimidazoleacetic acid + NADH  (cytosol)
   Genes: 25375 or 266603 or 309147 or 688778
   Evidence: PMID 10344773

7. RCR10320, EC 1.2.1.4, 1.2.1.5
   H2O + indole-3-acetaldehyde + NAD+ => H+ + indoleacetate + NADH  (mitochondrion)
   Genes: 291450 or 29539 or 298079
   Evidence: PMID 18983992, 18983993, 6377948

8. RCR10321, EC 4.1.1.28
   phenylalanine => CO2 + phenethylamine  (cytosol)
   Genes: 24311

9. RCR10529, EC 1.4.3.4, 1.4.3.21
   H2O + O2 + phenethylamine => H2O2 + NH3 + phenylacetaldehyde  (cytosol)
   Genes: 25750 or 29473 or 65029 or 29253

10. RCR11360, EC 1.2.1.5, 1.2.1.39
   H2O + NAD+ + phenylacetaldehyde => H+ + NADH + phenylacetate  (cytosol)
   Genes: 25375 or 266603 or 309147 or 688778
   Evidence: PMID 15230339

11. RCR11361, EC 1.2.1.5
   H+ + NADPH + phenylacetate <=> H2O + NADP+ + phenylacetaldehyde  (cytosol)
   Genes: 25375 or 266603 or 309147 or 688778
   Evidence: PMID 17379813, 18621017

12. RCR11483
   ATP + CoA + phenylacetate => AMP + phenylacetyl-CoA + PPi  (cytosol)

13. RCR11484
   glutamine + phenylacetyl-CoA => CoA + phenylacetylglutamine  (cytosol)

14. RCR11485, EC 2.3.1.13
   glycine + phenylacetyl-CoA => CoA + phenylacetylglycine  (cytosol)
   Genes: 293779

15. RCR10329, EC 2.1.1.6
   salsolinol-1-carboxylate + SAM => SAH + salsoline-1-carboxylate  (cytosol)
   Genes: 24267 or 308868
   Evidence: PMID 8891913, 10556560

16. RCR10532, EC 1.14.18.1
   2 2-carboxy-2,3-dihydro-5,6-dihydroxyindole + O2 => 2 H2O + 2 L-dopachrome  (cytosol)
   Genes: 308800

17. RCR10544, EC 5.3.3.12
   L-dopachrome => 5,6-dihydroxyindole-2-carboxylate  (cytosol)
   Genes: 290484

18. RCR11371
   5,6-dihydroxyindole-2-carboxylate + O2 + indole-5,6-quinone => H2O + eumelanin  (cytosol)

19. RCR11479, EC 1.1.3.-, 1.14.18.1
   5,6-dihydroxyindole-2-carboxylate + O2 => 5,6-indolequinone-2-carboxylate + H2O2  (cytosol)
   Genes: 308800 or 298182
   Evidence: PMID 11171088

20. RCR11471
   2-carboxy-2,3-dihydro-5,6-dihydroxyindole + L-dopaquinone <=> L-dopa + L-dopachrome  (cytosol)
   Evidence: PMID 11744399

21. RCR11370, EC 1.14.18.1
   2 L-dopa + O2 => 2 H2O + 2 L-dopaquinone  (cytosol)
   Genes: 308800
   Evidence: PMID 5294951

22. RCR11470
   2-carboxy-2,3-dihydro-5,6-dihydroxyindole <=> L-dopaquinone  (cytosol)
   Evidence: PMID 11744399

23. RCR11472
   5-S-cysteinyldopa <=> cysteine + L-dopaquinone  (cytosol)
   Evidence: PMID 8931873, 8819121

24. RCR11473
   5-(S-L-cysteinyl)-dopaquinone + L-dopa <=> 5-S-cysteinyldopa + L-dopaquinone  (cytosol)
   Evidence: PMID 10903891

25. RCR11475
   1,4-benzothiazine-O-quinonimine + 5-S-cysteinyldopa <=> 3,4-dihydro-1,4-benzothiazine-3-carboxylate + 5-(S-L-cysteinyl)-dopaquinone  (cytosol)
   Evidence: PMID 10490271, 10806337

26. RCR11476
   3,4-dihydro-1,4-benzothiazine-3-carboxylate => benzothiazine + CO2 + 2 H+  (cytosol)
   Evidence: PMID 10806337, 10490271

27. RCR11477
   3,5-dihydroxy-3,4-dihydro-1,4-benzothiazine <=> benzothiazine + H2O  (cytosol)
   Evidence: PMID 10806337, 10490271

28. RCR11474
   1,4-benzothiazine-O-quinonimine + H2O <=> 5-(S-L-cysteinyl)-dopaquinone  (cytosol)
   Evidence: PMID 10490271, 10806337

29. RCR14391, EC 2.5.1.18
   5-S-glutathionyl-L-dopa <=> GSH + L-dopaquinone  (cytosol)
   Evidence: PMID 10903891

30. RCR10328, EC 2.5.1.18
   3-hydroxykynurenine-O-beta-D-glucoside + GSH <=> glutathionyl-3-hydroxykynurenine glucoside + H2O  (cytosol)
   Evidence: PMID 10409626

31. RCR11359, EC 4.4.1.22
   formaldehyde + GSH <=> hydroxymethylglutathione  (cytosol)
   Genes: 79238

32. RCR11447, EC 2.5.1.18
   5-S-glutathionyl-aminochrome reduced <=> dopaminochrome + GSH  (cytosol)
   Evidence: PMID 9503014, 8307579, 9480897, 2034681, 2345169, 8276420, 8473333, 1885604, 7587384, 8617495, 7789971, 9396740, 9417084, 8703034, 9278457, 10783391, 12618591, 12042665, 12720545, 14742434

33. RCR11446, EC 1.11.1.7, 1.11.1.8, 1.11.2.2
   dopaminochrome + 2 H+ + H2O => dopamine-O-quinone + H2O2  (cytosol)
   Genes: 94167 or 287610 or 303414 or 54314 or 303413

34. RCR14379, EC 1.11.1.7
   dopamine-O-quinone + 2 H2O => dopamine + H2O2  (cytosol)
   Genes: 94167 or 287610 or 303414 or 554172
   Evidence: PMID 9164836

35. RCR14340, EC 2.8.2.1
   dopamine + PAPS => dopamine-3-O-sulfate + PAP  (cytosol)
   Genes: 83783

36. RCR14363
   H2O + salsolinol <=> acetaldehyde + dopamine  (cytosol)
   Evidence: PMID 8891913, 10556560

37. RCR11426
   3-methoxytyramine + acetaldehyde <=> H2O + N-methylsalsolinol  (cytosol)
   Evidence: PMID 8891913, 10556560

38. RCR14366
   H2O + salsolinol-1-carboxylate <=> dopamine + pyruvate  (cytosol)
   Evidence: PMID 10556560, 8891914

39. RCR14367, EC 1.14.17.1
   ascorbate + dopamine + O2 => dehydroascorbic acid + H2O + noradrenaline  (cytosol)
   Genes: 25699

40. RCR10248, EC 1.4.3.4
   H2O + noradrenaline + O2 => 3,4-dihydroxymandelaldehyde + H2O2 + NH3  (cytosol)
   Genes: 25750 or 29253

41. RCR10332, EC 1.2.1.5
   3,4-dihydroxymandelaldehyde + H2O + NAD+ => 3,4-dihydroxymandelate + H+ + NADH  (cytosol)
   Genes: 25375 or 266603 or 309147 or 688778
   Evidence: PMID 10424772, 11958479, 3466164, 12616643

42. RCR10333, EC 2.1.1.6
   3,4-dihydroxymandelate + SAM <=> SAH + vanillylmandelate  (cytosol)
   Genes: 24267 or 308868

43. RCR10539, EC 1.1.1.1
   3,4-dihydroxymandelaldehyde + H+ + NADH <=> 3,4-dihydroxyphenylethyleneglycol + NAD+  (cytosol)
   Genes: 100145871 or 171178 or 362474 or 310903 or 29646 or 24172
   Evidence: PMID 3466164

44. RCR14370, EC 2.1.1.6
   3,4-dihydroxyphenylethyleneglycol + SAM => 3-methoxy-4-hydroxyphenylethyleneglycol + SAH  (cytosol)
   Genes: 24267 or 308868

45. RCR11423, EC 1.2.1.5
   3,4-dihydroxymandelaldehyde + H2O + NADP+ => 3,4-dihydroxymandelate + H+ + NADPH  (cytosol)
   Genes: 25375 or 266603 or 309147 or 688778
   Evidence: PMID 11790142, 12604221, 10424772, 12616643

46. RCR10330, EC 2.1.1.28
   noradrenaline + SAM => adrenaline + SAH  (cytosol)
   Genes: 24661

47. RCR10543
   adrenaline => adrenochrome + 4 H+  (cytosol)

48. RCR14382, EC 1.6.5.5
   adrenochrome-O-semiquinone + NADP+ <=> adrenochrome + NADPH  (cytosol)
   Genes: 362061
   Evidence: PMID 9164836

49. RCR14383, EC 2.5.1.18
   5-S-glutathionyl-adrenochrome hydroquinone <=> adrenochrome + GSH  (cytosol)
   Evidence: PMID 9164836, 9038184

50. RCR14330, EC 2.5.1.-
   GSH + urocanate <=> S-[2-carboxy-1-(1H-imidazol-4-yl)ethyl]glutathione  (cytosol)
   Genes: 314999 or 313706 or 298541 or 691853 or 84481
   Evidence: PMID 11669511

51. RCR10525, EC 3.5.1.-
   2 H+ + H2O + S-[2-carboxy-1-(1H-imidazol-4-yl)ethyl]glutathione <=> glutamate + glycine + S-[2-carboxy-1-(1H-imidazol-4-yl)ethyl]-L-cysteine  (cytosol)
   Genes: 361532 or 306840 or 497009 or 293653 or 303745 or 246233 or 293615 or 299638 or 362914 or 499210 or 309757 or 360462 or 685695 or 367214

52. RCR10327, EC 2.6.1.-
   3-hydroxykynurenine-O-beta-D-glucoside + AKG <=> glutamate + H2O + xanthurenate-8-O-beta-D-glucoside  (cytosol)
   Genes: 306540
   Evidence: PMID 10409626

53. RCR11325, EC 2.1.2.5
   5-formiminotetrahydrofolate + glutamate <=> N-formimino-L-glutamate + THF  (cytosol)
   Genes: 89833
   Evidence: PMID 10773664, 13672973, 14697341, 15272307, 7050870, 9677387

54. RCR11394, EC 2.6.1.7
   4-hydroxy-2-quinolinecarboxylic acid + glutamate + H2O <=> AKG + kynurenine  (cytosol)
   Genes: 29416 or 311844 or 541589
   Evidence: PMID 10756023

55. RCR10160, EC 2.6.1.1, 2.6.1.5, 2.6.1.57
   AKG + tyrosine => 4-hydroxyphenylpyruvate + glutamate  (cytosol)
   Genes: 24401 or 24813 or 25721
   Evidence: PMID 15865, 3207426, 4396841, 7719646, 7999802

56. RCR10162, EC 1.13.11.27
   4-hydroxyphenylpyruvate + O2 => CO2 + homogentisate  (cytosol)
   Genes: 29531
   Evidence: PMID 2014797, 3037254, 4627454

57. RCR11362, EC 4.1.1.-
   homogentisate + NADPH + O2 => CO2 + gentisate aldehyde + H+ + H2O + NADP+  (cytosol)

58. RCR11363, EC 1.2.1.29
   gentisate aldehyde + H2O + NAD+ => 2,5-dihydroxybenzoate + H+ + NADH  (cytosol)
   Genes: 54349
   Evidence: PMID 11569919, 16143537

59. RCR11364, EC 1.2.3.1
   gentisate aldehyde + H2O + O2 => 2,5-dihydroxybenzoate + H2O2  (cytosol)
   Genes: 316421 or 316424 or 493909 or 54349
   Evidence: PMID 11569919, 16143537, 20038499

60. RCR11429, EC 1.13.11.5
   homogentisate + O2 => 4-maleylacetoacetate  (cytosol)
   Genes: 360719
   Evidence: PMID 7705358, 9244427

61. RCR11430, EC 5.2.1.2
   4-maleylacetoacetate => fumarylacetoacetate  (cytosol)
   Genes: 681913
   Evidence: PMID 10373324

62. RCR11431, EC 3.7.1.2
   fumarylacetoacetate + H2O => acetoacetate + fumarate  (cytosol)
   Genes: 29383
   Evidence: PMID 8364576

63. RCR11432, EC 1.1.1.222, 1.1.1.237
   4-hydroxyphenylpyruvate + H+ + NADH => 4-hydroxyphenyllactate + NAD+  (cytosol)

64. RCR11433
   4-hydroxyphenyllactate + H2O => 4-coumarate + 4 H+  (cytosol)

65. RCR11434, EC 6.2.1.12
   4-coumarate + ATP + CoA => 4-coumaroyl-CoA + AMP + PPi  (cytosol)

66. RCR11435
   4-coumaroyl-CoA + CoA + H2O + NAD+ => 4-hydroxybenzoyl-CoA + acetyl-CoA + H+ + NADH  (cytosol)

67. RCR11436, EC 3.1.2.23
   4-hydroxybenzoyl-CoA + H2O => 4-hydroxybenzoate + CoA  (cytosol)

68. RCR11327, EC 2.3.1.199
   acetyl-CoA + S-[2-carboxy-1-(1H-imidazol-4-yl)ethyl]-L-cysteine => CoA + N-acetyl-S-[2-carboxy-1-(1H-imidazol-4-yl)ethyl]-L-cysteine  (cytosol)
   Genes: 171400 or 171402 or 498728 or 361895 or 102549542 or 679532 or 309449 or 315851
   Evidence: PMID 8898873, 11669511

69. RCR11328, EC 3.5.1.-
   H2O + N-acetyl-S-[2-carboxy-1-(1H-imidazol-4-yl)ethyl]-L-cysteine <=> acetate + S-[2-carboxy-1-(1H-imidazol-4-yl)ethyl]-L-cysteine  (cytosol)
   Genes: 361532 or 306840 or 497009 or 293653 or 303745 or 246233 or 293615 or 299638 or 362914 or 499210 or 309757 or 360462 or 685695 or 367214
   Evidence: PMID 11669511, 8898873

70. RCR14331, EC 3.5.1.-
   H+ + H2O + S-[2-carboxy-1-(1H-imidazol-4-yl)ethyl]-L-cysteine => NH4+ + S-[2-carboxy-1-(1H-imidazol-4-yl)ethyl]-3-thiolactate  (cytosol)
   Genes: 361532 or 306840 or 497009 or 293653 or 303745 or 246233 or 293615 or 299638 or 362914 or 499210 or 309757 or 360462 or 685695 or 367214
   Evidence: PMID 11669511

71. RCR14325, EC 2.3.1.88
   acetylcarnosine + CoA <=> acetyl-CoA + carnosine  (cytosol)
   Genes: 289482 or 363545 or 362228 or 310399 or 363518 or 498489 or 498890
   Evidence: PMID 9916263, 11390029, 1127438

72. RCR14345, EC 1.14.18.1
   2 4-coumarate + O2 => 2 caffeate  (cytosol)
   Genes: 308800

73. RCR14374, EC 5.3.2.1
   4-hydroxyphenylpyruvate => 2-hydroxy-3-(4-hydroxyphenyl)propenoate  (cytosol)
   Genes: 81683 or 103694877

74. RCR11401, EC 2.6.1.7
   3-hydroxy-L-kynurenine + AKG <=> glutamate + H2O + xanthurenate  (cytosol)
   Genes: 29416 or 311844 or 541589
   Evidence: PMID 10559215, 8908429

75. RCR11413, EC 2.6.1.1, 2.6.1.5, 2.6.1.57
   AKG + phenylalanine <=> glutamate + phenylpyruvate  (cytosol)
   Genes: 24401 or 24813 or 25721

76. RCR14360, EC 1.13.11.27
   O2 + phenylpyruvate => 2-hydroxyphenylacetate + CO2  (cytosol)
   Genes: 29531

77. RCR14361, EC 5.3.2.1
   phenylpyruvate => 2-hydroxy-3-phenylpropenoate  (cytosol)
   Genes: 81683 or 103694877

78. RCR14357
   oxo-xanthurenate <=> xanthurenate  (cytosol)
   Evidence: PMID 8986443, 8908429

79. RCR11356, EC 2.6.1.7
   AKG + kynurenine => 4-(2-aminophenyl)-2,4-dioxobutanoate + glutamate  (cytosol)
   Genes: 29416 or 311844 or 541589

80. RCR11357
   4-(2-aminophenyl)-2,4-dioxobutanoate => 4-hydroxy-2-quinolinecarboxylic acid + H2O  (cytosol)
   Evidence: PMID 15016471, 16008534

81. RCR11399, EC 2.6.1.7
   3-hydroxy-L-kynurenine + AKG => 4-(2-amino-3-hydroxyphenyl)-2,4-dioxobutanoate + glutamate  (cytosol)
   Genes: 29416 or 311844 or 541589
   Evidence: PMID 1017797

82. RCR11400
   4-(2-amino-3-hydroxyphenyl)-2,4-dioxobutanoate => H2O + xanthurenate  (cytosol)
   Evidence: PMID 18124509, 6027578

83. RCR10326
   2 H+ + kynurenine + UDP-glucuronate => 3-hydroxykynurenine-O-beta-D-glucoside + UDP  (cytosol)

84. RCR11412
   3-hydroxykynurenine-O-beta-D-glucoside + H+ + NADH => 4-(2-amino-3-hydroxyphenyl)-4-oxobutanoic acid-O-glucoside + NAD+ + NH3  (cytosol)
   Evidence: PMID 10409626

85. RCR11393, EC 1.14.13.9
   3-hydroxy-L-kynurenine + H2O + NADP+ <=> H+ + kynurenine + NADPH + O2  (cytosol)
   Genes: 59113
   Evidence: PMID 9237672

86. RCR11395, EC 3.7.1.3
   H2O + kynurenine => alanine + anthranilate  (cytosol)
   Genes: 116682
   Evidence: PMID 12850267, 2243296, 2732805, 377059, 501446, 6027578, 6466295

87. RCR14342, EC 1.1.1.1
   formaldehyde + GSH + NAD+ <=> formylglutathione + H+ + NADH  (cytosol)
   Genes: 100145871 or 171178 or 362474 or 310903 or 29646 or 24172
   Evidence: PMID 4436331, 8460164

88. RCR14380, EC 2.5.1.18
   5-S-glutathionyl-dopamine <=> dopamine-O-quinone + GSH  (cytosol)
   Evidence: PMID 9164836, 10903891

89. RCR14386, EC 2.5.1.18
   5-S-glutathionyl-noradrenochrome hydroquinone <=> GSH + noradrenochrome  (cytosol)
   Evidence: PMID 9038184, 9164836

90. RCR14392, EC 2.5.1.18
   5-S-glutathionyl-dopachrome hydroquinone <=> GSH + L-dopachrome  (cytosol)
   Evidence: PMID 10903891

91. RCR11478, EC 1.6.5.5
   L-dopachrome + NADPH <=> dopachrome-O-semiquinone + NADP+  (cytosol)
   Genes: 362061
   Evidence: PMID 12582999, 10903891

92. RCR14346
   L-dopachrome => CO2 + 5,6-dihydroxyindole  (cytosol)

93. RCR14347, EC 1.14.18.1
   O2 + 2 5,6-dihydroxyindole => 2 H2O + 2 indole-5,6-quinone  (cytosol)
   Genes: 308800

94. RCR14385, EC 1.6.5.5
   NADP+ + noradrenochrome-O-semiquinone <=> NADPH + noradrenochrome  (cytosol)
   Genes: 362061
   Evidence: PMID 9164836

95. RCR11420
   H2O + N-methyl-4,6,7-trihydroxy-1,2,3,4-tetrahydroisoquinoline <=> adrenaline + formaldehyde  (cytosol)
   Evidence: PMID 8891913

96. RCR11421, EC 2.1.1.6
   adrenaline + SAM => L-metanephrine + SAH  (cytosol)
   Genes: 24267 or 308868

97. RCR14369, EC 1.4.3.4
   H2O + L-metanephrine + O2 => 3-methoxy-4-hydroxyphenylglycolaldehyde + H2O2 + methylamine  (cytosol)
   Genes: 25750 or 29253

98. RCR10331, EC 1.2.1.5
   3-methoxy-4-hydroxyphenylglycolaldehyde + H2O + NAD+ => H+ + NADH + vanillylmandelate  (cytosol)
   Genes: 25375 or 266603 or 309147 or 688778
   Evidence: PMID 17379813, 18621017

99. RCR11422, EC 1.2.1.5
   3-methoxy-4-hydroxyphenylglycolaldehyde + H2O + NADP+ => H+ + NADPH + vanillylmandelate  (cytosol)
   Genes: 25375 or 266603 or 309147 or 688778
   Evidence: PMID 17379813, 18621017

100. RCR14341, EC 1.4.3.6, 1.4.3.21, 1.4.3.22
   H2O + methylamine + O2 => formaldehyde + H2O2 + NH3  (cytosol)
   Genes: 29473 or 65029

101. RCR11419
   4,6,7-trihydroxy-1,2,3,4-tetrahydroisoquinoline + H2O <=> formaldehyde + noradrenaline  (cytosol)
   Evidence: PMID 8891913

102. RCR14359
   1,2,3,4-tetrahydro-beta-carboline + H2O <=> formaldehyde + tryptamine  (cytosol)
   Evidence: PMID 8891913

103. RCR14378
   6,7-dihydroxy-1,2,3,4-tetrahydroisoquinoline + H2O <=> dopamine + formaldehyde  (cytosol)
   Evidence: PMID 8891913

104. RCR14371, EC 1.4.3.4, 1.4.3.6, 1.4.3.21, 1.4.3.22
   dopamine + H2O + O2 => 3,4-dihydroxyphenylacetaldehyde + H2O2 + NH3  (cytosol)
   Genes: 25750 or 29473 or 65029 or 29253

105. RCR10540, EC 1.2.1.5
   3,4-dihydroxyphenylacetaldehyde + H2O + NAD+ => 3,4-dihydroxyphenylacetate + H+ + NADH  (cytosol)
   Genes: 25375 or 266603 or 309147 or 688778
   Evidence: PMID 11306106, 2071588

106. RCR11425, EC 2.1.1.6
   3,4-dihydroxyphenylacetate + SAM => homovanillate + SAH  (cytosol)
   Genes: 24267 or 308868

107. RCR11424, EC 1.2.1.5
   3,4-dihydroxyphenylacetaldehyde + H2O + NADP+ => 3,4-dihydroxyphenylacetate + H+ + NADPH  (cytosol)
   Genes: 25375 or 266603 or 309147 or 688778
   Evidence: PMID 11306106, 2071588

108. RCR14372, EC 4.2.1.78
   3,4-dihydroxyphenylacetaldehyde + dopamine <=> H2O + norlaudanosoline  (cytosol)
   Evidence: PMID 8891913, 10556560

109. RCR14373, EC 2.1.1.6
   dopamine + SAM => 3-methoxytyramine + SAH  (cytosol)
   Genes: 24267 or 308868

110. RCR10541, EC 1.4.3.4
   3-methoxytyramine + H2O + O2 => 3-methoxy-4-hydroxyphenylacetaldehyde + H2O2 + NH3  (cytosol)
   Genes: 25750 or 29253

111. RCR11427, EC 1.2.1.5
   3-methoxy-4-hydroxyphenylacetaldehyde + H2O + NAD+ => H+ + homovanillate + NADH  (cytosol)
   Genes: 25375 or 266603 or 309147 or 688778
   Evidence: PMID 17379813, 18621017, 6422947, 9732974

112. RCR11428, EC 1.2.1.5
   3-methoxy-4-hydroxyphenylacetaldehyde + H2O + NADP+ => H+ + homovanillate + NADPH  (cytosol)
   Genes: 25375 or 266603 or 309147 or 688778
   Evidence: PMID 1898068

113. RCR11404, EC 2.1.1.49
   SAM + tryptamine => N-methyltryptamine + SAH  (cytosol)
   Genes: 368066

114. RCR11405, EC 1.4.3.4, 1.4.3.22
   H2O + O2 + tryptamine => H2O2 + indole-3-acetaldehyde + NH3  (cytosol)
   Genes: 25750 or 65029 or 29253

115. RCR11406, EC 1.2.1.3
   H2O + indole-3-acetaldehyde + NAD+ => H+ + indoleacetate + NADH  (cytosol)
   Genes: 291450 or 29539 or 64040 or 65183 or 298079
   Evidence: PMID 18983992, 18983993, 9884322

116. RCR11407, EC 2.1.1.6
   indoleacetate + SAM => methyl-indole-3-acetate + SAH  (cytosol)
   Genes: 24267 or 308868
   Evidence: PMID 8527006

117. RCR10537, EC 2.1.1.6
   noradrenaline + SAM => normetanephrine + SAH  (cytosol)
   Genes: 24267 or 308868

118. RCR10538, EC 1.4.3.4
   H2O + normetanephrine + O2 => 3-methoxy-4-hydroxyphenylglycolaldehyde + H2O2 + NH3  (cytosol)
   Genes: 25750 or 29253

119. RCR11366
   noradrenaline + PAPS => norepinephrine sulfate + PAP  (cytosol)

120. RCR14384
   noradrenaline => 4 H+ + noradrenochrome  (cytosol)

121. RCR14368, EC 1.4.3.4
   adrenaline + H2O + O2 => 3,4-dihydroxymandelaldehyde + H2O2 + methylamine  (cytosol)
   Genes: 25750 or 29253
   Evidence: PMID 15035803, 8920635, 9653080

122. RCR11448, EC 1.6.5.5
   dopaminochrome + H+ + NADPH <=> leukoaminochrome + NADP+  (cytosol)
   Genes: 362061
   Evidence: PMID 9164836

123. RCR14381, EC 1.6.5.5
   aminochrome-O-semiquinone + NADP+ <=> dopaminochrome + NADPH  (cytosol)
   Genes: 362061

124. RCR11416, EC 2.1.1.6
   L-dopa + SAM => 3-O-methyldopa + SAH  (cytosol)
   Genes: 24267 or 308868
   Evidence: PMID 12075857

125. RCR14362, EC 4.1.1.28
   L-dopa => CO2 + dopamine  (cytosol)
   Genes: 24311

126. RCR10534, EC 3.7.1.3
   3-hydroxy-L-kynurenine + H2O => 3-hydroxyanthranilate + alanine  (cytosol)
   Genes: 116682

127. RCR14355, EC 1.11.1.6
   2 3-hydroxyanthranilate + 4 O2 => cinnavalininate + 2 H+ + 2 H2O2 + 2 O2-  (cytosol)
   Genes: 24248

128. RCR10535, EC 4.1.1.45
   2-amino-3-carboxymuconate semialdehyde => 2-aminomuconate semialdehyde + CO2  (cytosol)
   Genes: 171385
   Evidence: PMID 12140278

129. RCR10536
   2-aminomuconate semialdehyde <=> H2O + picolinic acid  (cytosol)
   Evidence: PMID 9291104

130. RCR11396, EC 1.2.1.32
   2-aminomuconate semialdehyde + H2O + NAD+ => 2-aminomuconate + H+ + NADH  (cytosol)

131. RCR11397, EC 1.5.1.-
   2-aminomuconate + H+ + H2O + NADPH => 2-oxoadipate + NADP+ + NH3  (cytosol)

132. RCR10976, EC 4.2.1.96
   4alpha-hydroxytetrahydrobiopterin <=> H2O + O2-4a-cyclic-tetrahydrobiopterin  (nucleus)
   Genes: 29700 or 685729
   Evidence: PMID 10727395, 8921004

133. RCR14688, EC 4.2.1.96
   O2-4a-cyclic-tetrahydrobiopterin <=> quinonoid dihydrobiopterin  (nucleus)
   Genes: 29700 or 685729
   Evidence: PMID 8921004

134. RCR14689, EC 4.2.1.96
   4alpha-hydroxytetrahydrobiopterin <=> H2O + quinonoid dihydrobiopterin  (nucleus)
   Genes: 29700 or 685729
   Evidence: PMID 1988938, 1355046, 10727395

135. RCR11331, EC 1.2.1.4, 1.2.1.5
   H2O + imidazole-4-acetaldehyde + NAD+ => H+ + imidazole-4-acetate + NADH  (mitochondrion)
   Genes: 291450 or 29539 or 298079
   Evidence: PMID 2071588

136. RCR11353
   2-amino-3-carboxymuconate semialdehyde => H2O + quinolinate  (cytosol)

137. RCR11354, EC 4.1.1.28
   3-hydroxy-L-kynurenine => 3-hydroxykynurenamine + CO2  (cytosol)
   Genes: 24311

138. RCR11355, EC 1.4.3.4
   3-hydroxykynurenamine + O2 => 4,8-dihydroxyquinoline + H2O2 + NH3  (cytosol)
   Genes: 25750 or 29253

139. RCR11358, EC 1.14.14.1
   H+ + melatonin + NADPH + O2 => 6-hydroxymelatonin + H2O + NADP+  (cytosol)
   Genes: 24296 or 24297 or 25426 or 293989
   Evidence: PMID 15616152

140. RCR11365, EC 1.11.1.-, 1.6.3.1
   H+ + NADPH + O2 => H2O2 + NADP+  (cytosol)
   Genes: 266807 or 79107
   Evidence: PMID 15677770, 15972824

141. RCR11387, EC 2.3.1.13
   CoA + N-arachidonoylglycine <=> arachidonyl-CoA + glycine  (mitochondrion)
   Genes: 293779
   Evidence: PMID 10903396, 10079066

142. RCR11398, EC 1.3.8.6
   FAD + glutaryl-CoA => CO2 + crotonyl-CoA + FADH2  (mitochondrion)
   Genes: 364975

143. RCR11351, EC 4.2.1.17
   crotonyl-CoA + H2O => (S)-3-hydroxybutyryl-CoA  (mitochondrion)
   Genes: 171142 and 140547 and 170670
   Evidence: PMID 1735445, 8012501, 8188243, 13295248, 7558027

144. RCR11352, EC 1.1.1.35, 1.1.1.211
   (S)-3-hydroxybutyryl-CoA + NAD+ => acetoacetyl-CoA + H+ + NADH  (mitochondrion)
   Genes: 63864 and 113965 and 170670
   Evidence: PMID 10231530, 10329704, 1651711, 1735445, 6773478, 7150615, 8188243, 8687463, 9553139, 17143551, 17143552

145. RCR10247, EC 2.3.1.9
   acetoacetyl-CoA + CoA <=> 2 acetyl-CoA  (mitochondrion)
   Genes: 25014
   Evidence: PMID 10064897, 10806397, 1121274, 11330060, 15733928, 1679347, 16927236, 17236799, 1735445, 1979337, 3194209, 6131897, 6378901, 7911016, 8241273, 3709573

146. RCR11402
   beta-carboline + 2 H+ + H2O <=> tryptophan  (cytosol)

147. RCR10016, EC 4.1.1.28
   tryptophan => CO2 + tryptamine  (cytosol)
   Genes: 24311

148. RCR11389, EC 1.13.11.11, 1.13.11.52
   O2 + tryptophan => L-formylkynurenine  (cytosol)
   Genes: 64206 or 66029 or 681319
   Evidence: PMID 10564724, 446865, 7514170

149. RCR11390, EC 3.5.1.49, 3.5.1.9
   H2O + L-formylkynurenine => formate + kynurenine  (cytosol)
   Genes: 688283

150. RCR13859, EC 3.5.4.16
   2,5-diaminopyrimidine nucleoside triphosphate + formate <=> formamidopyrimidine nucleoside triphosphate + H2O  (cytosol)
   Genes: 29244
   Evidence: PMID 10727395

151. RCR11391, EC 3.7.1.3
   H2O + L-formylkynurenine => alanine + formylanthranilate  (cytosol)
   Genes: 116682
   Evidence: PMID 11354681, 162555, 17334708, 1772066

152. RCR11392, EC 3.5.1.9
   formylanthranilate + H2O => anthranilate + formate  (cytosol)
   Genes: 688283
   Evidence: PMID 4140137, 4190298

153. RCR14358
   1-(1,2,3,4,5-pentahydroxypent-1-yl)-1,2,3,4-tetrahydro-beta-carboline-3-carboxylate + H2O <=> mannose + tryptophan  (cytosol)
   Evidence: PMID 10493906

154. RCR11403, EC 2.1.1.-
   beta-carboline + SAM => harman + SAH  (cytosol)
   Evidence: PMID 1528988

155. RCR11408, EC 1.13.11.52
   5-hydroxy-L-tryptophan + O2 => 5-hydroxy-N-formylkynurenine  (cytosol)
   Genes: 66029 or 681319
   Evidence: PMID 10564724

156. RCR11409, EC 3.5.1.9
   5-hydroxy-N-formylkynurenine + H2O => 5-hydroxykynurenine + formate  (cytosol)
   Genes: 688283

157. RCR11410, EC 4.1.1.28
   5-hydroxykynurenine => 5-hydroxykynurenamine + CO2  (cytosol)
   Genes: 24311

158. RCR11411, EC 1.4.3.4
   5-hydroxykynurenamine + O2 => 4,6-dihydroxyquinoline + H2O2 + NH3  (cytosol)
   Genes: 25750 or 29253

159. RCR11417, EC 2.1.1.6
   salsolinol + SAM => N-methylsalsolinol + SAH  (cytosol)
   Genes: 24267 or 308868
   Evidence: PMID 10556560, 8891913

160. RCR11418, EC 4.1.1.28
   salsolinol-1-carboxylate => 1,2-dehydrosalsolinol + CO2 + 2 H+  (cytosol)
   Genes: 24311
   Evidence: PMID 10556560, 8891913

161. RCR11441, EC 2.4.1.17
   3,5,3,5-tetraiodo-L-thyronine-beta-D-glucuronoside + UDP <=> thyroxine + UDP-glucuronate  (cytosol)
   Evidence: PMID 7263841, 8405382

162. RCR11467, EC 1.97.1.10
   iodide + NADP+ + triiodothyronine <=> NADPH + thyroxine  (cytosol)
   Genes: 25430 or 65162

163. RCR11455, EC 2.4.1.17
   3,3,5-triiodo-L-thyronine-beta-D-glucuronoside + UDP <=> reverse triiodthyronine + UDP-glucuronate  (cytosol)
   Evidence: PMID 1339448, 7263841, 8405382

164. RCR11453, EC 1.97.1.10
   3,3-diiodo-L-thyronine + iodide + NADP+ <=> NADPH + reverse triiodthyronine  (cytosol)
   Genes: 25430 or 65162

165. RCR11457, EC 2.8.2.-
   PAPS + reverse triiodthyronine => 3,5,3-triiodothyronine-4-sulfate + PAP  (cytosol)
   Genes: 64305 or 171072 or 100910526
   Evidence: PMID 10199779, 9463486, 8767510, 11397879, 12039030

166. RCR11458, EC 3.1.6.2
   3,5,3-triiodothyronine-4-sulfate + H2O => reverse triiodthyronine + sulfate  (cytosol)
   Genes: 24800
   Evidence: PMID 3988241, 8767510, 2765556, 7263841, 11861502

167. RCR14376, EC 2.4.1.17
   3,5,3-triiodo-L-thyronine-beta-D-glucuronoside + UDP <=> triiodothyronine + UDP-glucuronate  (cytosol)
   Evidence: PMID 7263841, 8405382

168. RCR10322, EC 2.8.2.1
   PAPS + triiodothyronine => 3,5,3-triiodothyronine-4-sulfate + PAP  (cytosol)
   Genes: 83783

169. RCR11449, EC 1.97.1.10, 1.97.1.11
   3,3-diiodo-L-thyronine + iodide + NADP+ <=> NADPH + triiodothyronine  (cytosol)
   Genes: 29475 or 25430 or 65162

170. RCR11459, EC 1.97.1.10
   3,5-diiodo-L-thyronine + iodide + NADP+ <=> NADPH + triiodothyronine  (cytosol)
   Genes: 25430 or 65162

171. RCR14387, EC 2.4.1.17
   3,3-diiodo-L-thyronine + UDP-glucuronate => 3,3-diiodo-L-thyronine-beta-D-glucuronoside + UDP  (cytosol)
   Evidence: PMID 7263841

172. RCR14389, EC 2.4.1.17
   3,5-diiodo-L-thyronine-beta-D-glucuronoside + UDP <=> 3,5-diiodo-L-thyronine + UDP-glucuronate  (cytosol)
   Evidence: PMID 3988241, 7263841, 8333863

173. RCR11461, EC 2.8.2.-
   3,5-diiodo-L-thyronine + PAPS => 3,5-diiodo-L-thyronine-4-O-sulfate + PAP  (cytosol)
   Genes: 64305 or 171072 or 100910526
   Evidence: PMID 10199779, 9463486, 8767510, 11397879, 12039030

174. RCR11462, EC 3.1.6.2
   3,5-diiodo-L-thyronine-4-O-sulfate + H2O => 3,5-diiodo-L-thyronine + sulfate  (cytosol)
   Genes: 24800
   Evidence: PMID 3988241, 8767510, 2765556, 7263841, 11861502

175. RCR11463, EC 1.97.1.10
   3,5-diiodo-L-thyronine + NADPH <=> 3-monoiodo-L-thyronine + iodide + NADP+  (cytosol)
   Genes: 25430 or 65162

176. RCR11465, EC 2.8.2.-
   3-monoiodo-L-thyronine + PAPS => 3-monoiodo-L-thyronine-4-O-sulfate + PAP  (cytosol)
   Genes: 64305 or 171072 or 100910526
   Evidence: PMID 10199779, 9463486, 8767510, 11397879, 12039030

177. RCR11466, EC 3.1.6.2
   3-monoiodo-L-thyronine-4-O-sulfate + H2O => 3-monoiodo-L-thyronine + sulfate  (cytosol)
   Genes: 24800
   Evidence: PMID 3988241, 8767510, 2765556, 7263841, 11861502

178. RCR14339, EC 1.11.1.8
   2 H+ + H2O2 + 2 iodide => 2 H2O + iodine  (cytosol)
   Genes: 54314
   Evidence: PMID 3153466, 3475693

179. RCR14343, EC 1.11.1.8
   3-iodo-L-tyrosine + iodine => 3,5-diiodo-L-tyrosine + H+ + iodide  (cytosol)
   Genes: 54314

180. RCR14344, EC 1.11.1.8
   iodine + tyrosine => 3-iodo-L-tyrosine + H+ + iodide  (cytosol)
   Genes: 54314

181. RCR11445
   2 H+ + N,N-dimethylindoliumolate <=> N,N-dimethyldopaminequinone  (cytosol)
   Evidence: PMID 10620346

182. RCR11464, EC 1.97.1.10
   3,5-diiodo-L-thyronine + NADPH <=> 3-monoiodo-L-thyronine + iodide + NADP+  (endoplasmic reticulum)
   Genes: 25430 or 65162

183. RCR11450, EC 1.97.1.10, 1.97.1.11
   3,3-diiodo-L-thyronine + iodide + NADP+ <=> NADPH + triiodothyronine  (endoplasmic reticulum)
   Genes: 29475 or 25430 or 65162

184. RCR11460, EC 1.97.1.10
   3,5-diiodo-L-thyronine + iodide + NADP+ <=> NADPH + triiodothyronine  (endoplasmic reticulum)
   Genes: 25430 or 65162

185. RCR11468, EC 1.97.1.10
   iodide + NADP+ + triiodothyronine <=> NADPH + thyroxine  (endoplasmic reticulum)
   Genes: 25430 or 65162

186. RCR11442, EC 2.4.1.17
   thyroxine + UDP-glucuronate => 3,5,3,5-tetraiodo-L-thyronine-beta-D-glucuronoside + UDP  (endoplasmic reticulum)
   Evidence: PMID 7263841, 8405382

187. RCR14377, EC 2.4.1.17
   triiodothyronine + UDP-glucuronate => 3,5,3-triiodo-L-thyronine-beta-D-glucuronoside + UDP  (endoplasmic reticulum)
   Evidence: PMID 7263841, 8405382

188. RCR11454, EC 1.97.1.10
   3,3-diiodo-L-thyronine + iodide + NADP+ <=> NADPH + reverse triiodthyronine  (endoplasmic reticulum)
   Genes: 25430 or 65162

189. RCR11456, EC 2.4.1.17
   reverse triiodthyronine + UDP-glucuronate => 3,3,5-triiodo-L-thyronine-beta-D-glucuronoside + UDP  (endoplasmic reticulum)
   Evidence: PMID 1339448, 7263841, 8405382

190. RCR11480, EC 1.11.1.7
   O2 + phenylalanine => 2-phenylacetamide + CO2 + H2O  (cytosol)
   Genes: 94167 or 287610 or 303414 or 554172

191. RCR11481, EC 3.5.1.4
   2-phenylacetamide + H2O => NH3 + phenylacetate  (cytosol) Closed in the default model.

192. RCR13846, EC 3.5.4.16
   GTP + H2O => 6-[(1S,2R)-1,2-dihydroxy-3-triphosphooxypropyl]-7,8-dihydropterin + formate  (cytosol)
   Genes: 29244
   Evidence: PMID 10727395

193. RCR10975, EC 4.2.3.12
   6-[(1S,2R)-1,2-dihydroxy-3-triphosphooxypropyl]-7,8-dihydropterin => 6-pyruvoyltetrahydropterin + triphosphate  (cytosol)
   Genes: 29498
   Evidence: PMID 7493990, 10727395

194. RCR13847, EC 1.1.1.153
   6-pyruvoyltetrahydropterin + 2 H+ + 2 NADPH <=> 2 NADP+ + tetrahydrobiopterin  (cytosol)
   Genes: 29270
   Evidence: PMID 10727395

195. RCR11368, EC 1.14.16.2
   O2 + tetrahydrobiopterin + tyrosine => 4alpha-hydroxytetrahydrobiopterin + L-dopa  (cytosol)
   Genes: 25085

196. RCR10142, EC 4.2.1.96
   4alpha-hydroxytetrahydrobiopterin => dihydrobiopterin + H2O  (cytosol)
   Genes: 29700 or 685729
   Evidence: PMID 10727395

197. RCR13852, EC 1.5.1.34
   dihydrobiopterin + H+ + NADPH <=> NADP+ + tetrahydrobiopterin  (cytosol)
   Genes: 64192
   Evidence: PMID 7317032

198. RCR11388, EC 1.14.16.1
   O2 + phenylalanine + tetrahydrobiopterin => dihydrobiopterin + H2O + tyrosine  (cytosol)
   Genes: 24616
   Evidence: PMID 3298976, 4074362

199. RCR13862
   5-methyl-THF + dihydrobiopterin => 5,10-methylene-THF + tetrahydrobiopterin  (cytosol)

200. RCR11414, EC 1.14.16.2
   O2 + tetrahydrobiopterin + tyrosine => dihydrobiopterin + H2O + L-dopa  (cytosol)
   Genes: 25085

201. RCR11482, EC 1.14.16.1
   O2 + phenylalanine + tetrahydrobiopterin => 4alpha-hydroxytetrahydrobiopterin + tyrosine  (cytosol)
   Genes: 24616

202. RCR13853, EC 4.2.1.96
   4alpha-hydroxytetrahydrobiopterin <=> H2O + O2-4a-cyclic-tetrahydrobiopterin  (cytosol)
   Genes: 29700 or 685729
   Evidence: PMID 10727395, 8921004

203. RCR13854, EC 4.2.1.96
   O2-4a-cyclic-tetrahydrobiopterin <=> quinonoid dihydrobiopterin  (cytosol)
   Genes: 29700 or 685729

204. RCR13855, EC 4.2.1.96
   4alpha-hydroxytetrahydrobiopterin <=> H2O + quinonoid dihydrobiopterin  (cytosol)
   Genes: 29700 or 685729
   Evidence: PMID 1988938, 1355046, 10727395

205. RCR10161, EC 1.4.3.2
   H2O + O2 + tyrosine => 4-hydroxyphenylpyruvate + H2O2 + NH3  (cytosol)
   Genes: 100360621
   Evidence: PMID 15865, 3207426, 4396841, 7719646, 7999802

206. RCR11369, EC 1.14.18.1
   O2 + 2 tyrosine => 2 L-dopa  (cytosol)
   Genes: 308800

207. RCR11415, EC 1.14.18.1
   2 H+ + O2 + tyrosine => H2O + L-dopa  (cytosol)
   Genes: 308800

208. RCR11437, EC 4.1.1.28
   tyrosine => CO2 + tyramine  (cytosol)
   Genes: 24311

209. RCR11367, EC 2.8.2.1
   PAPS + tyramine => PAP + tyramine-O-sulfate  (cytosol)
   Genes: 83783

210. RCR11438, EC 2.1.1.49, 2.1.1.6
   SAM + tyramine => N-methyltyramine + SAH  (cytosol)
   Genes: 24267 or 308868 or 368066
   Evidence: PMID 9813302, 10552930

211. RCR11443, EC 2.1.1.-
   N-methyltyramine + SAM => hordenine + SAH  (cytosol)

212. RCR11444, EC 1.14.18.1
   hordenine + O2 => H2O + N,N-dimethyldopaminequinone  (cytosol)
   Genes: 308800
   Evidence: PMID 10620346

213. RCR11439, EC 1.4.3.4, 1.4.3.21
   H2O + O2 + tyramine => 4-hydroxyphenylacetaldehyde + H2O2 + NH3  (cytosol)
   Genes: 25750 or 29473 or 65029 or 29253

214. RCR10542, EC 1.2.1.5
   4-hydroxyphenylacetaldehyde + H2O + NAD+ => 4-hydroxyphenylacetate + H+ + NADH  (cytosol)
   Genes: 25375 or 266603 or 309147 or 688778

215. RCR14375
   4-hydroxy-3-nitrophenylacetate + 2 H+ <=> 4-hydroxyphenylacetate + nitrite  (cytosol)
   Evidence: PMID 9586954

216. RCR11440, EC 1.2.1.5
   4-hydroxyphenylacetaldehyde + H2O + NADP+ => 4-hydroxyphenylacetate + H+ + NADPH  (cytosol)
   Genes: 25375 or 266603 or 309147 or 688778
   Evidence: PMID 3753983

217. RCR11469, EC 1.14.18.1
   O2 + tyrosine => H2O + L-dopaquinone  (cytosol)
   Genes: 308800

218. RCR13848, EC 1.1.1.153, 1.1.1.220
   6-pyruvoyltetrahydropterin + H+ + NADPH => 6-lactoyl-5,6,7,8-tetrahydropterin + NADP+  (cytosol)
   Genes: 29270
   Evidence: PMID 1883349, 2511841

219. RCR13849, EC 1.1.1.153
   6-lactoyl-5,6,7,8-tetrahydropterin + H+ + NADPH => NADP+ + tetrahydrobiopterin  (cytosol)
   Genes: 29270
   Evidence: PMID 1883349

220. RCR13856, EC 3.1.3.1
   6-[(1S,2R)-1,2-dihydroxy-3-triphosphooxypropyl]-7,8-dihydropterin + 3 H2O => dihydroneopterin + 3 Pi  (cytosol)
   Genes: 25586 or 100359675 or 24197 or 64621
   Evidence: PMID 1730777

221. RCR13857, EC 3.5.4.16
   2,5-diamino-6-(5-triphosphoryl-3,4-trihydroxy-2-oxopentyl)-amino-4-oxopyrimidine <=> 6-[(1S,2R)-1,2-dihydroxy-3-triphosphooxypropyl]-7,8-dihydropterin + H2O  (cytosol)
   Genes: 29244
   Evidence: PMID 10727395

222. RCR13850, EC 3.5.4.16
   GTP + H2O => formamidopyrimidine nucleoside triphosphate  (cytosol)
   Genes: 29244
   Evidence: PMID 10727395

223. RCR13851, EC 3.5.4.16
   GTP + H2O => formamidopyrimidine nucleoside triphosphate  (nucleus)
   Genes: 29244
   Evidence: PMID 10727395

224. RCR14690, EC 3.5.4.16
   2,5-diaminopyrimidine nucleoside triphosphate + formate <=> formamidopyrimidine nucleoside triphosphate + H2O  (nucleus)
   Genes: 29244
   Evidence: PMID 10727395

225. RCR13858, EC 3.5.4.16
   2,5-diamino-6-(5-triphosphoryl-3,4-trihydroxy-2-oxopentyl)-amino-4-oxopyrimidine <=> 6-[(1S,2R)-1,2-dihydroxy-3-triphosphooxypropyl]-7,8-dihydropterin + H2O  (nucleus)
   Genes: 29244
   Evidence: PMID 10727395

226. RCR14691, EC 4.2.3.12
   6-[(1S,2R)-1,2-dihydroxy-3-triphosphooxypropyl]-7,8-dihydropterin => 6-pyruvoyltetrahydropterin + triphosphate  (nucleus)
   Genes: 29498
   Evidence: PMID 10727395

227. RCR14692, EC 1.1.1.153
   6-pyruvoyltetrahydropterin + 2 H+ + 2 NADPH => 2 NADP+ + tetrahydrobiopterin  (nucleus)
   Genes: 29270
   Evidence: PMID 10727395, 14729142

228. RCR13860, EC 3.5.4.16
   2,5-diamino-6-(5-triphosphoryl-3,4-trihydroxy-2-oxopentyl)-amino-4-oxopyrimidine <=> 2,5-diaminopyrimidine nucleoside triphosphate  (cytosol)
   Genes: 29244
   Evidence: PMID 10727395

229. RCR13861, EC 3.5.4.16
   2,5-diamino-6-(5-triphosphoryl-3,4-trihydroxy-2-oxopentyl)-amino-4-oxopyrimidine <=> 2,5-diaminopyrimidine nucleoside triphosphate  (nucleus)
   Genes: 29244
   Evidence: PMID 10727395

230. RCR14328, EC 4.3.1.3
   histidine => NH3 + urocanate  (cytosol)
   Genes: 29301
   Evidence: PMID 9432011

231. RCR14329, EC 4.2.1.49
   H2O + urocanate => 4-imidazolone-5-propanoate  (cytosol)
   Genes: 685999
   Evidence: PMID 14702039

232. RCR11326, EC 3.5.2.7
   4-imidazolone-5-propanoate + H2O => N-formimino-L-glutamate  (cytosol)
   Genes: 299735
   Evidence: PMID 13739526, 13914653

233. RCR14356, EC 1.3.8.6
   glutaryl-CoA + ubiquinone => CO2 + crotonyl-CoA + ubiquinol  (mitochondrion)
   Genes: 364975
   Evidence: PMID 3081514

234. RCR14364, EC 2.1.1.6
   salsolinol + SAM => SAH + salsoline  (cytosol)
   Genes: 24267 or 308868
   Evidence: PMID 8891913, 10556560

235. RCR14365, EC 2.1.1.-
   salsolinol + SAM => (R)-1,2-dimethyl-5,6-dihydroxy-tetrahydroisoquinoline + SAH  (cytosol)
   Evidence: PMID 11008878

236. RCR14388, EC 2.4.1.17
   3,3-diiodo-L-thyronine + UDP-glucuronate => 3,3-diiodo-L-thyronine-beta-D-glucuronoside + UDP  (endoplasmic reticulum)
   Evidence: PMID 7263841

237. RCR14390, EC 2.4.1.17
   3,5-diiodo-L-thyronine + UDP-glucuronate => 3,5-diiodo-L-thyronine-beta-D-glucuronoside + UDP  (endoplasmic reticulum)
   Evidence: PMID 3988241, 7263841, 8333863

238. RCR14687, EC 3.5.4.16
   GTP + H2O => 6-[(1S,2R)-1,2-dihydroxy-3-triphosphooxypropyl]-7,8-dihydropterin + formate  (nucleus)
   Genes: 29244
   Evidence: PMID 10727395

239. RCR10530, EC 1.2.1.5, 1.2.1.39
   H2O + NAD+ + phenylacetaldehyde => H+ + NADH + phenylacetate  (mitochondrion)
   Genes: 25375 or 266603 or 309147 or 688778
   Evidence: PMID 15230339

240. RCR10531, EC 1.2.1.5
   H+ + NADPH + phenylacetate <=> H2O + NADP+ + phenylacetaldehyde  (mitochondrion)
   Genes: 25375 or 266603 or 309147 or 688778
   Evidence: PMID 17379813, 18621017

241. RCR11451, EC 2.8.2.-
   3,3-diiodo-L-thyronine + PAPS => 3,3-diiodo-L-thyronine-4-O-sulfate + PAP  (cytosol)
   Evidence: PMID 10199779, 9463486, 8767510, 11397879, 12039030

242. RCR11452, EC 3.1.6.2
   3,3-diiodo-L-thyronine-4-O-sulfate + H2O => 3,3-diiodo-L-thyronine + sulfate  (cytosol)
   Genes: 24800
   Evidence: PMID 8767510, 2765556, 7263841, 11861502, 3988241